Pyrimidine metabolism in Yarrowia lipolytica
Subsystem of Genome-scale model of Yarrowia lipolytica W29 (yhong075-sketch/iyali26_gem), a genome-scale metabolic model of Yarrowia lipolytica. It holds 64 reactions and 30 genes.

- H2O + CMP => phosphate + cytidine in the cytoplasm. 5'-nucleotidase (CMP) (EC 3.1.3.5, 3.1.3.-, 3.1.3.2, 3.1.3.91), encoded by YALI1_F34187g [YALI1F34187g].
- H2O + cytidine => ammonium + uridine in the cytoplasm. cytidine deaminase (EC 3.5.4.5), encoded by YALI1_D21023g [YALI1D21023g].
- ATP + uridine => ADP + UMP in the cytoplasm. uridine kinase (ATP:uridine) (EC 2.7.1.48), encoded by YALI1_E36477g [YALI1E36477g].
- H2O + UMP => phosphate + uridine in the cytoplasm. 5'-nucleotidase (UMP) (EC 3.1.3.5, 3.1.3.-, 3.1.3.2, 3.1.3.91), encoded by YALI1_F34187g [YALI1F34187g].
- uridine + GTP => UMP + GDP in the cytoplasm. uridine kinase (GTP:uridine) (EC 2.7.1.48), encoded by YALI1_E36477g [YALI1E36477g].
- ATP + UMP <=> UDP + ADP in the cytoplasm. UMP kinase (EC 2.7.4.14, 2.7.4.22, 2.7.4.4), encoded by YALI1_F12969g [YALI1F12969g].
- uridine + UTP <=> UDP + UMP in the cytoplasm. UTP:uridine 5'-phosphotransferase (EC 2.7.1.48), encoded by YALI1_E36477g [YALI1E36477g].
- uridine + ITP <=> UMP + IDP in the cytoplasm. ITP:uridine 5'-phosphotransferase (EC 2.7.1.48), encoded by YALI1_E36477g [YALI1E36477g].
- uridine + dATP <=> UMP + dADP in the cytoplasm. dATP:uridine 5'-phosphotransferase (EC 2.7.1.48), encoded by YALI1_E36477g [YALI1E36477g].
- uridine + dGTP <=> UMP + dGDP in the cytoplasm. dGTP:uridine 5'-phosphotransferase (EC 2.7.1.48), encoded by YALI1_E36477g [YALI1E36477g].
- uridine + dTTP <=> UMP + dTDP in the cytoplasm. dTTP:uridine 5'-phosphotransferase (EC 2.7.1.48), encoded by YALI1_E36477g [YALI1E36477g].
- uridine + dCTP <=> UMP + dCDP in the cytoplasm. dCTP:uridine 5'-phosphotransferase (EC 2.7.1.48), encoded by YALI1_E36477g [YALI1E36477g].
- uridine + dUTP <=> UMP + dUDP in the cytoplasm. dUTP:uridine 5'-phosphotransferase (EC 2.7.1.48), encoded by YALI1_E36477g [YALI1E36477g].
- ATP + dUDP <=> ADP + dUTP in the cytoplasm. nucleoside diphosphate kinase (EC 2.7.4.6), encoded by YALI1_F12874g [YALI1F12874g].
- H2O + dUTP => diphosphate + dUMP in the cytoplasm. dUTP diphosphatase (EC 3.6.1.23), encoded by COBRAProtein295 [YALI1F25908g].
- H2O + dCMP <=> ammonium + dUMP in the cytoplasm. dCMP deaminase (EC 3.5.4.12), encoded by YALI1_C32031g [YALI1C32031g].
- 5,10-methylenetetrahydrofolate + dUMP => dihydrofolic acid + dTMP + 2 H+_p+1 in the cytoplasm. thymidylate synthase (EC 2.1.1.45), encoded by YALI1_C15297g [YALI1C15297g].
- diphosphate + orotidine 5'-(dihydrogen phosphate) <=> PRPP + orotate + 2 H+_p+1 in the cytoplasm. orotate phosphoribosyltransferase (EC 2.4.2.10), encoded by COBRAProtein546 [YALI1F28485g].
- 3 H+_p+1 + orotidine 5'-(dihydrogen phosphate) => CO2 + UMP in the cytoplasm. orotidine-5'-phosphate decarboxylase (EC 4.1.1.23), no gene assigned.
- H+_p+1 + NADPH + TRX1-disulphide => NADP(+)_C21H28N7O17P3 + TRX1 in the cytoplasm. thioredoxin reductase (NADPH) (EC 1.8.1.9), encoded by COBRAProtein640 [YALI1D35735g] and YALI1_F02309g [YALI1F02309g].
- CTP + TRX1 => H2O + dCTP + TRX1-disulphide in the cytoplasm. ribonucleoside-triphosphate reductase (CTP) (EC 1.17.4.2), encoded by YALI1_F02309g [YALI1F02309g].
- H2O + dCTP => ammonium + dUTP in the cytoplasm. dCTP deaminase (EC 3.5.4.12), encoded by YALI1_C32031g [YALI1C32031g].
- cytidine + dUTP <=> CMP + dUDP in the cytoplasm. dUTP:cytidine 5'-phosphotransferase (EC 2.7.1.48), encoded by YALI1_E36477g [YALI1E36477g].
- ATP + dUMP <=> ADP + dUDP in the cytoplasm. uridylate kinase (dUMP) (EC 2.7.4.9, 2.7.4.13, 2.7.4.14, 2.7.4.4), encoded by YALI1_F12969g [YALI1F12969g].
- ATP + dCDP <=> ADP + dCTP in the cytoplasm. nucleoside diphosphate kinase (EC 2.7.4.6), encoded by YALI1_F12874g [YALI1F12874g].
- cytidine + dCTP <=> CMP + dCDP in the cytoplasm. dCTP:cytidine 5'-phosphotransferase (EC 2.7.1.48), encoded by YALI1_E36477g [YALI1E36477g].
- ATP + dCMP <=> ADP + dCDP in the cytoplasm. cytidylate kinase (dCMP) (EC 2.7.4.14, 2.7.4.13, 2.7.4.25), encoded by YALI1_F12969g [YALI1F12969g].
- UTP + TRX1 => H2O + dUTP + TRX1-disulphide in the cytoplasm. ribonucleoside-triphosphate reductase (UTP) (EC 1.17.4.2), encoded by YALI1_F02309g [YALI1F02309g].
- CDP + TRX1 => H2O + TRX1-disulphide + dCDP in the cytoplasm. ribonucleotide reductase (EC 1.17.4.1), encoded by YALI1_D04261g [YALI1D04261g] or YALI1_F39330g [YALI1F39330g] or YALI1_B05072g [YALI1B05072g].
- UDP + TRX1 => H2O + TRX1-disulphide + dUDP in the cytoplasm. ribonucleotide reductase (EC 1.17.4.1), encoded by YALI1_F39330g [YALI1F39330g] or (YALI1_B05072g [YALI1B05072g] and YALI1_F02309g [YALI1F02309g]).
- PRPP + uracil + 5 H+_p+1 => UMP + diphosphate in the cytoplasm. uracil phosphoribosyltransferase (EC 2.4.2.9), encoded by YALI1_F38986g [YALI1F38986g].
- PRPP + uracil + 5 H+_p+1 => UMP + diphosphate in the cytoplasm. UMP:diphosphate phospho-alpha-D-ribosyltransferase (EC 2.4.2.9), encoded by YALI1_E24479g [YALI1E24479g] or YALI1_F38986g [YALI1F38986g].
- ATP + dTMP <=> ADP + dTDP in the cytoplasm. dTMP kinase (EC 2.7.4.9), encoded by YALI1_C18590g [YALI1C18590g].
- ATP + dTDP <=> ADP + dTTP in the cytoplasm. nucleoside diphosphate kinase (EC 2.7.4.6), encoded by YALI1_F12874g [YALI1F12874g].
- cytidine + dTTP <=> CMP + dTDP in the cytoplasm. dTTP:cytidine 5'-phosphotransferase (EC 2.7.1.48), encoded by YALI1_E36477g [YALI1E36477g].
- H2O + dTDP => phosphate + dTMP in the cytoplasm. dTDP phosphohydrolase (EC 3.6.1.5, 3.6.1.55, 3.6.1.6, 3.6.1.-), encoded by YALI1_C27061g [YALI1C27061g] or YALI1_A01198g [YALI1A01198g].
- H2O + dTMP => phosphate + thymidine in the cytoplasm. 5'-nucleotidase (dTMP) (EC 3.1.3.5, 3.1.3.-, 3.1.3.31, 3.1.3.89, 3.1.3.35), encoded by YALI1_F34187g [YALI1F34187g].
- phosphate + thymidine <=> 2-deoxy-D-ribofuranose 1-phosphate + thymine in the cytoplasm. thymidine phosphorylase (EC 2.4.2.4, 2.4.2.1), encoded by YALI1_F37714g [YALI1F37714g].
- phosphate + 2'-deoxyuridine <=> uracil + 2-deoxy-D-ribofuranose 1-phosphate in the cytoplasm. deoxyuridine phosphorylase (EC 2.4.2.1), encoded by YALI1_F37714g [YALI1F37714g].
- H2O + dTTP => phosphate + dTDP in the cytoplasm. dTTP nucleotidohydrolase (EC 3.6.1.5, 3.6.1.15, 3.6.1.39), encoded by YALI1_C27061g [YALI1C27061g] or YALI1_A01198g [YALI1A01198g].
- cytidine + dGTP <=> CMP + dGDP in the cytoplasm. dGTP:cytidine 5'-phosphotransferase (EC 2.7.1.48), encoded by YALI1_E36477g [YALI1E36477g].
- cytidine + dATP <=> CMP + dADP in the cytoplasm. dATP:cytidine 5'-phosphotransferase (EC 2.7.1.48), encoded by YALI1_E36477g [YALI1E36477g].
- cytidine + ITP <=> CMP + IDP in the cytoplasm. ITP:cytidine 5'-phosphotransferase (EC 2.7.1.48), encoded by YALI1_E36477g [YALI1E36477g].
- cytidine + GTP => CMP + GDP in the cytoplasm. cytidine kinase (GTP) (EC 2.7.1.48), encoded by YALI1_E36477g [YALI1E36477g].
- ATP + cytidine <=> CMP + ADP in the cytoplasm. ATP:cytidine 5'-phosphotransferase (EC 2.7.1.48), encoded by YALI1_E36477g [YALI1E36477g].
- cytidine + UTP <=> UDP + CMP in the cytoplasm. UTP:cytidine 5'-phosphotransferase (EC 2.7.1.48), encoded by YALI1_E36477g [YALI1E36477g].
- L-aspartate + carbamoyl phosphate => phosphate + N-carbamoyl-L-aspartate in the cytoplasm. pyrimidine-specific carbamoyl-phosphate synthase/aspartate carbamoyltransferase (channelled) (EC 2.1.3.2, 3.5.1.2, 6.3.4.16, 6.3.5.5), encoded by YALI1_C33005g [YALI1C33005g] or COBRAProtein182 [YALI1D09420g] or COBRAProtein183 [YALI1E11768g].
- H2O + (S)-dihydroorotate <=> N-carbamoyl-L-aspartate in the cytoplasm. dihydroorotase (EC 3.5.2.3), encoded by YALI1_F29987g [YALI1F29987g].
- H2O + cytosine => ammonium + uracil in the cytoplasm. cytosine deaminase (EC 3.5.4.1), encoded by YALI1_F29751g [YALI1F29751g].
- fumarate + (S)-dihydroorotate => orotate + succinate in the cytoplasm. dihydoorotic acid dehydrogenase (EC 1.3.98.1, 1.3.5.2), encoded by YALI1_D23995g [YALI1D23995g].
- UDP + H2O => phosphate + UMP in the cytoplasm. nucleoside diphosphatase (EC 3.6.1.5), encoded by YALI1_C27061g [YALI1C27061g].
- UDP + ATP <=> ADP + UTP in the cytoplasm. nucleoside-diphosphate kinase (ATP:UDP) (EC 2.7.4.6), encoded by YALI1_F12874g [YALI1F12874g].
- H2O + L-glutamine + ATP + UTP => phosphate + L-glutamate + ADP + CTP in the cytoplasm. CTP synthase (glutamine) (EC 6.3.4.2), encoded by YALI1_B07366g [YALI1B07366g].
- ATP + CDP <=> ADP + CTP in the cytoplasm. nucleoside diphosphate kinase (EC 2.7.4.6), encoded by YALI1_F12874g [YALI1F12874g].
- H2O + CTP => phosphate + CDP in the cytoplasm. nucleoside triphosphatase (EC 3.6.1.5), encoded by YALI1_C27061g [YALI1C27061g].
- H2O + CDP => phosphate + CMP in the cytoplasm. nucleoside diphosphatase (EC 3.6.1.5), encoded by YALI1_C27061g [YALI1C27061g].
- CMP + ATP <=> ADP + CDP in the cytoplasm. cytidylate kinase (CMP) (EC 2.7.4.14, 2.7.4.25), encoded by YALI1_F12969g [YALI1F12969g].
- ammonium + ATP + UTP => phosphate + ADP + CTP in the cytoplasm. CTP synthase (NH3) (EC 6.3.4.2), encoded by YALI1_B07366g [YALI1B07366g].
- H2O + UTP => UDP + phosphate in the cytoplasm. nucleoside triphosphatase (EC 3.6.1.5), encoded by YALI1_C27061g [YALI1C27061g].
- H2O + UTP => UMP + diphosphate in the cytoplasm. Uridine triphosphate pyrophosphohydrolase (EC 3.6.1.19, 3.6.1.66), encoded by COBRAProtein966 [YALI1B29883g].
- H+_p+1 + NADPH + TRX1-disulphide => NADP(+)_C21H28N7O17P3 + TRX1 in the mitochondria. thioredoxin reductase (NADPH) (EC 1.8.1.9, 1.8.1.7), encoded by (YALI1_E27791g [YALI1E27791g] and COBRAProtein640 [YALI1D35735g]) or (COBRAProtein374 [YALI1E21406g] and YALI1_F02309g [YALI1F02309g]).
- H2O + dCMP => phosphate + deoxycytidine in the cytoplasm. 5'-nucleotidase (dCMP) (EC 3.1.3.5, 3.1.3.-, 3.1.3.2, 3.1.3.89), encoded by YALI1_F34187g [YALI1F34187g].
- H2O + deoxycytidine => ammonium + 2'-deoxyuridine in the cytoplasm. deoxycytidine deaminase (EC 3.5.4.5), encoded by YALI1_D21023g [YALI1D21023g].
- TRX1 [nucleus] + UDP [nucleus] => H2O [cytoplasm] + TRX1-disulphide [nucleus] + dUDP [nucleus]. ribonucleotide reductase (EC 1.17.4.1), encoded by YALI1_F39330g [YALI1F39330g] or (YALI1_B05072g [YALI1B05072g] and YALI1_F02309g [YALI1F02309g]).

Genes: YALI1_F34187g, YALI1_C33005g, COBRAProtein182, COBRAProtein183, YALI1_B07366g, YALI1_D21023g, YALI1_E36477g, YALI1_F29751g, YALI1_C32031g, YALI1_F37714g, YALI1_F29987g, YALI1_C18590g, COBRAProtein295, YALI1_D23995g, YALI1_C27061g, YALI1_F12874g, COBRAProtein546, YALI1_F02309g, YALI1_D04261g, YALI1_F39330g, YALI1_B05072g, COBRAProtein640, YALI1_E27791g, COBRAProtein374, YALI1_C15297g, YALI1_F12969g, YALI1_F38986g, COBRAProtein966, YALI1_A01198g, YALI1_E24479g